One subsystem of a_aceti (swaldherr/dfba-microbedesign-leuven2023), a genome-scale metabolic model of Acetobacter aceti: 6 reactions and 10 genes.
The model file names no subsystems; reactions are grouped by the subsystem or pathway that their identifiers have in BiGG, VMH, KEGG or MetaCyc, so a group may be only a fragment of its pathway.

- H2O + Bactoprenyl diphosphate → Phosphate + 2 H+ + Undecaprenylphosphate in the cytosol. Undecaprenyl-diphosphate phosphohydrolase (EC 3.6.1.27), encoded by fig|435.5.peg.1901 or A0U92_08300.
- Undecaprenylphosphate + UDPMurAc(oyl-L-Ala-D-gamma-Glu-L-Lys-D-Ala-D-Ala) ⇌ UMP + MurAc(oyl-L-Ala-D-gamma-Glu-L-Lys-D-Ala-D-Ala)-diphospho- undecaprenol in the cytosol. UDPMurAc(oyl-L-Ala-D-gamma-Glu-L-Lys-D-Ala-D-Ala):undecaprenyl-phosphate phospho-N-acetylmuramoyl-pentapeptide-transferase (EC 2.7.8.13), encoded by fig|435.5.peg.921 or A0U92_04020.
- Undecaprenylphosphate + UDP-N-acetylmuramoyl-L-alanyl-D-glutamyl-6-carboxy-L-lysyl-D-alanyl- D-alanine ⇌ UMP + Undecaprenyl-diphospho-N-acetylmuramoyl-L-alanyl-D-glutamyl-meso-2-6-diaminopimeloyl-D-alanyl-D-alanine in the cytosol. UDP-N-acetylmuramoyl-L-alanyl-gamma-D-glutamyl-meso-2,6-diaminopimeloyl-D-alanyl-D-alanine:undecaprenyl-phosphate phospho-N-acetylmuramoyl-pentapeptide-transferase (EC 2.7.8.13), encoded by fig|435.5.peg.921 or A0U92_04020.
- UDP-N-acetylglucosamine + Undecaprenyl-diphospho-N-acetylmuramoyl-L-alanyl-D-glutamyl-meso-2-6-diaminopimeloyl-D-alanyl-D-alanine ⇌ UDP + Undecaprenyl-diphospho-N-acetylmuramoyl--N-acetylglucosamine-L-ala-D-glu-meso-2-6-diaminopimeloyl-D-ala-D-ala in the cytosol. UDP-N-acetyl-D-glucosamine:undecaprenyl-diphospho-N-acetylmuramoyl-L-alanyl-gamma-D-glutamyl-meso-2,6-diaminopimeloyl-D-alanyl-D-alanine 4-beta-N-acetylglucosaminlytransferase (EC 2.4.1.227), encoded by fig|435.5.peg.918 or A0U92_04005.
- UDP-N-acetylglucosamine + MurAc(oyl-L-Ala-D-gamma-Glu-L-Lys-D-Ala-D-Ala)-diphospho- undecaprenol ⇌ UDP + Undecaprenyl-diphospho-N-acetylmuramoyl-(N-acetylglucosamine)-L-alanyl-gamma-D-glutamyl-L-lysyl-D-alanyl-D-alanine in the cytosol. UDP-N-acetyl-D-glucosamine:N-acetyl-alpha-D-muramyl(oyl-L-Ala-gamma-D-Glu-L-Lys-D-Ala-D-Ala)-diphosphoundecaprenol 4-beta-N-acetylglucosaminlytransferase (EC 2.4.1.227), encoded by fig|435.5.peg.918 or A0U92_04005.
- ATP + NH3 + Undecaprenyl-diphospho-N-acetylmuramoyl-(N-acetylglucosamine)-L-alanyl-gamma-D-glutamyl-L-lysyl-D-alanyl-D-alanine → ADP + Phosphate + H+ + Undecaprenyl-diphospho-N-acetylmuramoyl-(N-acetylglucosamine)-L-alanyl-D-isoglutaminyl-L-lysyl-D-alanyl-D-alanine in the cytosol. Undecaprenyl-diphospho-N-acetylmuramoyl-(N-acetylglucosamine)-L-alanyl-gamma-D-glutamyl-L-lysyl-D-alanyl-D-alanine:ammonia ligase (ADP-forming) (EC 6.3.5.-), encoded by fig|435.5.peg.554 or A0U92_02370 or fig|435.5.peg.2574 or A0U92_11330.

Genes: fig|435.5.peg.918, A0U92_04005, fig|435.5.peg.921, A0U92_04020, fig|435.5.peg.554, A0U92_02370, fig|435.5.peg.2574, A0U92_11330, fig|435.5.peg.1901, A0U92_08300

Subsystem: Peptidoglycan biosynthesis